reductive TCA cycle I in Eubacterium limosum
Subsystem of Generated by homology with MetaCyc database (JunGeng/Microbiota-D3), a genome-scale metabolic model of Eubacterium limosum. It holds 5 reactions and 13 genes.

1. fumarase;fumarate hydratase;fumarase C;fumarase A;fumarase B (FUMHYDR-RXN), EC 4.2.1.2
   (S)-malate <=> fumarate + H2O  (system)
   Genes: B2M23_RS15620 [WP_038353866.1]

2. citrate hydro-lyase;citrate dehydratase;citrate hydro-lyase (cis-aconitate-forming);aconitase;aconitate hydratase;Cytoplasmic aconitate hydratase (ACONITATEDEHYDR-RXN)
   citrate <=> cis-aconitate + H2O  (system)
   Genes: B2M23_RS07185 [WP_038353074.1]

3. D-threo-isocitrate hydro-lyase (cis-aconitate-forming);aconitate hydratase;aconitase (ACONITATEHYDR-RXN)
   cis-aconitate + H2O <=> D-threo-isocitrate  (system)
   Genes: B2M23_RS07185 [WP_038353074.1]

4. 2-oxoglutarate synthase;2-oxoglutarate:acceptor oxidoreductase;2-oxoglutarate:ferredoxin oxidoreductase (2-OXOGLUTARATE-SYNTHASE-RXN), EC 1.2.7.3
   2-oxoglutarate + CoA + 2 Oxidized-ferredoxins <=> CO2 + H+ + 2 Reduced-ferredoxins + succinyl-CoA  (system)
   Genes: B2M23_RS11670 [WP_038352228.1] or B2M23_RS11665 [WP_038352229.1] or B2M23_RS09100 [WP_038352780.1] or B2M23_RS09095 [WP_038352781.1]

5. pyruvate synthase;pyruvate:ferredoxin oxidoreductase;pyruvate ferredoxin oxidoreductase;pyruvate-ferredoxin oxidoreductase (PYRUFLAVREDUCT-RXN), EC 1.2.7.1
   CoA + 2 Oxidized-ferredoxins + pyruvate <=> acetyl-CoA + CO2 + H+ + 2 Reduced-ferredoxins  (system)
   Genes: B2M23_RS04440 [WP_038351931.1] or B2M23_RS04435 [WP_038351932.1] or B2M23_RS04425 [WP_038351934.1] or B2M23_RS11670 [WP_038352228.1] or B2M23_RS03535 [WP_038353370.1] or porA [WP_038353372.1] or B2M23_RS03550 [WP_038353373.1] or nifJ [WP_038354167.1]